Polyketide sugar unit biosynthesis in Faecalibacterium prausnitzii
Subsystem of Faecalibacterium prausnitzii A2-165 (pvilaca/metabolicmodels), a genome-scale metabolic model of Faecalibacterium prausnitzii. It holds 5 reactions.

1. UDPgalactopyranose mutase (UDPGALM), EC 5.4.99.9
   UDPgalactose => UDP-D-galacto-1,4-furanose  (cytosol)

2. glucose-1-phosphate thymidylyltransferase (G1PTT), EC 2.7.7.24
   H+ + D-Glucose 1-phosphate + dTTP => Diphosphate + dTDPglucose  (cytosol)

3. dTDPglucose 4,6-dehydratase (TDPGDH), EC 4.2.1.46
   dTDPglucose => H2O + dTDP-4-dehydro-6-deoxy-D-glucose  (cytosol)

4. dTDP-4-dehydrorhamnose 3,5-epimerase (TDPDRE), EC 5.1.3.13
   dTDP-4-dehydro-6-deoxy-D-glucose => dTDP-4-dehydro-6-deoxy-L-mannose  (cytosol)

5. dTDP-4-dehydrorhamnose reductase (TDPDRR), EC 1.1.1.133
   H+ + NADPH + dTDP-4-dehydro-6-deoxy-L-mannose => NADP+ + dTDP-L-rhamnose  (cytosol)